filtered-Reactions.tbl (DriesClose/Validation-PaRMMoSaHN): phenylpropanoid biosynthesis
Organism: an organism or community that the file does not name
9 reactions and 2 genes.

reaction | equation | compartment | EC | gene rule | PMID
rxn01181_c0: 4-Hydroxycinnamyl aldehyde:NADP+ oxidoreductase (CoA-hydroxycinnamoylating) | H+ + NADPH + 4-Coumaroyl-CoA <-> NADP + CoA + p-Coumaraldehyde | cytosol | 1.2.1.44 | EABAIN_07845 | -
rxn01425_c0: Caffeic aldehyde:NADP+ oxidoreductase (CoA-caffeoylating) | NADP + CoA + Caffeyl aldehyde <-> H+ + NADPH + Caffeoyl-CoA | cytosol | 1.2.1.44 | EABAIN_07845 | -
rxn01426_c0: S-Adenosyl-L-methionine:caffeoyl-CoA 3-O-methyltransferase | S-Adenosyl-L-methionine + Caffeoyl-CoA <-> H+ + S-Adenosyl-homocysteine + Feruloyl-CoA | cytosol | 2.1.1.104 | EABAIN_09330 | -
rxn04432_c0: S-adenosyl-L-methionine:caffeoyl-CoA 3-O-methyltransferase | S-Adenosyl-L-methionine + 5-Hydroxyferuloyl-CoA <-> 2 H+ + S-Adenosyl-homocysteine + Sinapoyl-CoA | cytosol | 2.1.1.104 | EABAIN_09330 | -
rxn01589_c0: sinapoyl aldehyde:NADP+ oxidoreductase (CoA-sinapoylating) | H+ + NADPH + Sinapoyl-CoA <-> NADP + CoA + Sinapaldehyde | cytosol | 1.2.1.44 | EABAIN_07845 | -
rxn01570_c0: Coniferyl aldehyde:NADP+ oxidoreductase (CoA-feruloylating) | NADP + CoA + Ferulaldehyde <-> H+ + NADPH + Feruloyl-CoA | cytosol | 1.2.1.44 | EABAIN_07845 | -
rxn01571_c0: Ferulate:CoA ligase (AMP-forming) | ATP + CoA + Ferulate -> PPi + H+ + AMP + Feruloyl-CoA | cytosol | 6.2.1.34 | - | -
rxn01815_c0: cinnamaldehyde:NADP+ oxidoreductase (CoA-cinnamoylating) | NADP + CoA + Cinnamaldehyde <-> H+ + NADPH + Cinnamoyl-CoA | cytosol | 1.2.1.44 | EABAIN_07845 | -
rxn04423_c0: cinnamaldehyde:NADP+ oxidoreductase (CoA-cinnamoylating) | NADPH + 5-Hydroxyferuloyl-CoA <-> NADP + CoA + 5-Hydroxyconiferaldehyde | cytosol | 1.2.1.44 | EABAIN_07845 | -